One subsystem of GintestinalisAssemblageAWB (maureencarey/paradigm), a genome-scale metabolic model of an organism or community that the file does not name: 8 reactions and 3 genes.
The model file names no subsystems; reactions are grouped by the subsystem or pathway that their identifiers have in BiGG, VMH, KEGG or MetaCyc, so a group may be only a fragment of its pathway.

reaction | equation | compartment | EC | gene rule | PMID
NAD kinase  dGTP | DGTP + Nicotinamide adenine dinucleotide => DGDP + H+ + Nicotinamide adenine dinucleotide phosphate | cytosol | 2.7.1.23 | GL50803_17316-t26_1-p1 | -
Deoxycytidine kinase | ATP + Deoxycytidine => ADP + DCMP + H+ | cytosol | 2.7.1.213, 2.7.1.74, 2.7.1.145 | GL50803_17451-t26_1-p1 | -
NAD kinase  dTTP | DTTP + Nicotinamide adenine dinucleotide => DTDP + H+ + Nicotinamide adenine dinucleotide phosphate | cytosol | 2.7.1.23 | GL50803_17316-t26_1-p1 | -
Purine nucleoside phosphorylase  nebularine | H+ + Nebularine + Phosphate => Purine + Alpha-D-Ribose 1-phosphate | cytosol | 2.4.2.1 | GL50803_91348-t26_1-p1 | -
NAD kinase  GTP | GTP + Nicotinamide adenine dinucleotide => GDP + H+ + Nicotinamide adenine dinucleotide phosphate | cytosol | 2.7.1.23 | GL50803_17316-t26_1-p1 | -
Deoxyinosine kinase | ATP + Deoxyinosine => ADP + DIMP C10H12N4O7P | cytosol | - | GL50803_17451-t26_1-p1 | -
NAD kinase  dATP | DATP + Nicotinamide adenine dinucleotide => DADP + H+ + Nicotinamide adenine dinucleotide phosphate | cytosol | 2.7.1.23 | GL50803_17316-t26_1-p1 | -
NAD kinase  dCTP | DCTP + Nicotinamide adenine dinucleotide => DCDP + H+ + Nicotinamide adenine dinucleotide phosphate | cytosol | 2.7.1.23 | GL50803_17316-t26_1-p1 | -

Genes: GL50803_17316-t26_1-p1, GL50803_17451-t26_1-p1, GL50803_91348-t26_1-p1

Subsystem: Nucleotides and nucleic acids